Path2Models BMID000000141749: Fatty acid degradation
Organism: Chromohalobacter salexigens (strain DSM 3043 / ATCC BAA-138 / NCIMB 13768)
35 reactions and 19 genes.
The model assigns no subsystems; reactions are grouped by the KEGG pathway of their KEGG reaction, so a group may be only a fragment of its pathway. Arrows are two-way because the pipeline did not curate directions.

1. Palmitoyl-CoA:oxygen 2-oxidoreductase, EC 1.3.3.6, 1.3.8.7, 1.3.8.8, 1.3.8.9, 1.3.99.-, 1.3.99.13, 1.3.99.3
   H(+) + palmitoyl-CoA + FAD <-> H(+) + FADH2 + (E)-hexadec-2-enoyl-CoA  (intracellular)
   Genes: CSAL_RS07665 [Csal_1510]

2. (S)-3-Hydroxyhexadecanoyl-CoA hydro-lyase, EC 4.2.1.17, 4.2.1.74
   H2O + (E)-hexadec-2-enoyl-CoA <-> (S)-3-hydroxypalmitoyl-CoA  (intracellular)
   Genes: fadB [Csal_2393]

3. (S)-3-Hydroxyhexadecanoyl-CoA:NAD+ oxidoreductase, EC 1.1.1.211, 1.1.1.35
   H(+) + NADH(2-) + 3-oxopalmitoyl-CoA(4-) <-> NAD(+) + (S)-3-hydroxypalmitoyl-CoA  (intracellular)
   Genes: fadB [Csal_2393]

4. (S)-3-Hydroxybutanoyl-CoA:NAD+ oxidoreductase, EC 1.1.1.157, 1.1.1.211, 1.1.1.35
   H(+) + NADH(2-) + acetoacetyl-CoA(4-) <-> (S)-3-hydroxybutanoyl-CoA(4-) + NAD(+)  (intracellular)
   Genes: fadB [Csal_2393]

5. (S)-3-Hydroxybutanoyl-CoA hydro-lyase, EC 4.2.1.-, 4.2.1.116, 4.2.1.17, 4.2.1.55
   H2O + crotonoyl-CoA(4-) <-> (S)-3-hydroxybutanoyl-CoA(4-)  (intracellular)
   Genes: fadB [Csal_2393]

6. (S)-3-Hydroxybutanoyl-CoA 3-epimerase, EC 5.1.2.3
   (R)-3-hydroxybutanoyl-CoA(4-) <-> (S)-3-hydroxybutanoyl-CoA(4-)  (intracellular)
   Genes: fadB [Csal_2393]

7. (S)-hydroxyhexanoyl-CoA:NAD+ oxidoreductase, EC 1.1.1.211, 1.1.1.35
   H(+) + NADH(2-) + 3-oxohexanoyl-CoA <-> (S)-3-hydroxyhexanoyl-CoA + NAD(+)  (intracellular)
   Genes: fadB [Csal_2393]

8. (S)-Hydroxyhexanoyl-CoA hydro-lyase, EC 4.2.1.-, 4.2.1.17, 4.2.1.74
   H2O + trans-hex-2-enoyl-CoA <-> (S)-3-hydroxyhexanoyl-CoA  (intracellular)
   Genes: fadB [Csal_2393]

9. (S)-hydroxyoctanoyl-CoA:NAD+ oxidoreductase, EC 1.1.1.211, 1.1.1.35
   H(+) + NADH(2-) + 3-oxooctanoyl-CoA <-> (S)-3-hydroxyoctanoyl-CoA + NAD(+)  (intracellular)
   Genes: fadB [Csal_2393]

10. (S)-Hydroxyoctanoyl-CoA hydro-lyase, EC 4.2.1.17, 4.2.1.74
   H2O + trans-oct-2-enoyl-CoA <-> (S)-3-hydroxyoctanoyl-CoA  (intracellular)
   Genes: fadB [Csal_2393]

11. (S)-hydroxydecanoyl-CoA:NAD+ oxidoreductase, EC 1.1.1.211, 1.1.1.35
   H(+) + NADH(2-) + 3-oxodecanoyl-CoA <-> (S)-3-hydroxydecanoyl-CoA + NAD(+)  (intracellular)
   Genes: fadB [Csal_2393]

12. (S)-Hydroxydecanoyl-CoA hydro-lyase, EC 4.2.1.17, 4.2.1.74
   H2O + trans-dec-2-enoyl-CoA <-> (S)-3-hydroxydecanoyl-CoA  (intracellular)
   Genes: fadB [Csal_2393]

13. rubredoxin:NAD+ oxidoreductase, EC 1.18.1.1, 1.18.1.3, 1.18.1.4
   H(+) + 2 a reduced rubredoxin + NAD(+) <-> NADH(2-) + 2 an oxidized rubredoxin  (intracellular)
   Genes: CSAL_RS16465 [Csal_3250] or CSAL_RS00690 [Csal_0136]

14. (S)-3-hydroxydodecanoyl-CoA:NAD+ oxidoreductase, EC 1.1.1.211, 1.1.1.35
   H(+) + NADH(2-) + 3-oxolauroyl-CoA <-> (S)-3-hydroxylauroyl-CoA + NAD(+)  (intracellular)
   Genes: fadB [Csal_2393]

15. (S)-3-Hydroxydodecanoyl-CoA hydro-lyase, EC 4.2.1.17, 4.2.1.74
   H2O + trans-dodec-2-enoyl-CoA(4-) <-> (S)-3-hydroxylauroyl-CoA  (intracellular)
   Genes: fadB [Csal_2393]

16. primary_alcohol:NAD+ oxidoreductase, EC 1.1.1.1, 1.1.1.71
   H(+) + NADH(2-) + aldehyde <-> NAD(+) + a primary alcohol  (intracellular)
   Genes: CSAL_RS05050 [Csal_0985] or CSAL_RS05560 [Csal_1091] or CSAL_RS07240 [Csal_1426] or adhP [Csal_2912]

17. (S)-3-Hydroxytetradecanoyl-CoA:NAD+ oxidoreductase, EC 1.1.1.211, 1.1.1.35
   H(+) + NADH(2-) + 3-oxotetradecanoyl-CoA <-> (S)-3-hydroxytetradecanoyl-CoA + NAD(+)  (intracellular)
   Genes: fadB [Csal_2393]

18. (S)-3-Hydroxytetradecanoyl-CoA hydro-lyase, EC 4.2.1.17, 4.2.1.74
   H2O + trans-tetradec-2-enoyl-CoA <-> (S)-3-hydroxytetradecanoyl-CoA  (intracellular)
   Genes: fadB [Csal_2393]

19. Aldehyde:NAD+ oxidoreductase, EC 1.2.1.3, 1.2.1.5
   H2O + aldehyde + NAD(+) <-> 2 H(+) + NADH(2-) + fatty acid anion  (intracellular)
   Genes: CSAL_RS01745 [Csal_0348] or CSAL_RS12480 [Csal_2460] or exaC [Csal_2913] or MetaCyc_GCJW_411_MONOMER or MetaCyc_GCJW_2729_MONOMER or MetaCyc_GCJW_3182_MONOMER

20. aldehyde:acceptor oxidoreductase, EC 1.2.99.3, 1.2.99.6, 1.2.99.7
   H2O + aldehyde + an oxidized electron acceptor <-> H(+) + AH2 + fatty acid anion  (intracellular)
   Genes: MetaCyc_GCJW_1456_MONOMER

21. Decanoyl-CoA:(acceptor) 2,3-oxidoreductase, EC 1.3.3.6, 1.3.8.7, 1.3.8.8, 1.3.99.-, 1.3.99.13, 1.3.99.3
   H(+) + FADH2 + trans-dec-2-enoyl-CoA <-> H(+) + decanoyl-CoA + FAD  (intracellular)
   Genes: CSAL_RS07665 [Csal_1510]

22. Decanoyl-CoA:acetyl-CoA C-acyltransferase, EC 2.3.1.155, 2.3.1.16, 2.3.1.9
   CoA + 3-oxolauroyl-CoA <-> acetyl-CoA(4-) + decanoyl-CoA  (intracellular)
   Genes: fadA [Csal_2392]

23. butanoyl-CoA:acetyl-CoA C-butanoyltransferase, EC 2.3.1.155, 2.3.1.16, 2.3.1.9
   CoA + 3-oxohexanoyl-CoA <-> acetyl-CoA(4-) + butanoyl-CoA  (intracellular)
   Genes: pcaF [Csal_0301] or CSAL_RS15535 [Csal_3068] or fadA [Csal_2392]

24. Hexanoyl-CoA:acetyl-CoA C-acyltransferase, EC 2.3.1.155, 2.3.1.16, 2.3.1.9
   CoA + 3-oxooctanoyl-CoA <-> acetyl-CoA(4-) + hexanoyl-CoA  (intracellular)
   Genes: fadA [Csal_2392]

25. Octanoyl-CoA:acetyl-CoA C-acyltransferase, EC 2.3.1.155, 2.3.1.16, 2.3.1.9
   CoA + 3-oxodecanoyl-CoA <-> acetyl-CoA(4-) + octanoyl-CoA(4-)  (intracellular)
   Genes: fadA [Csal_2392]

26. Lauroyl-CoA:acetyl-CoA C-acyltransferase, EC 2.3.1.155, 2.3.1.16, 2.3.1.9
   CoA + 3-oxotetradecanoyl-CoA <-> acetyl-CoA(4-) + lauroyl-CoA(4-)  (intracellular)
   Genes: fadA [Csal_2392]

27. myristoyl-CoA:acetylCoA C-myristoyltransferase, EC 2.3.1.155, 2.3.1.16, 2.3.1.9
   CoA + 3-oxopalmitoyl-CoA(4-) <-> acetyl-CoA(4-) + myristoyl-CoA(4-)  (intracellular)
   Genes: fadA [Csal_2392]

28. Acetyl-CoA:acetyl-CoA C-acetyltransferase, EC 2.3.1.16, 2.3.1.9
   CoA + acetoacetyl-CoA(4-) <-> 2 acetyl-CoA(4-)  (intracellular)
   Genes: pcaF [Csal_0301] or CSAL_RS15535 [Csal_3068]

29. Tetradecanoyl-CoA:(acceptor) 2,3-oxidoreductase, EC 1.3.3.6, 1.3.8.7, 1.3.8.8, 1.3.8.9, 1.3.99.-, 1.3.99.13, 1.3.99.3
   H(+) + myristoyl-CoA(4-) + FAD <-> H(+) + FADH2 + trans-tetradec-2-enoyl-CoA  (intracellular)
   Genes: CSAL_RS07665 [Csal_1510]

30. Lauroyl-CoA:(acceptor) 2,3-oxidoreductase, EC 1.3.3.6, 1.3.8.7, 1.3.8.8, 1.3.99.-, 1.3.99.13, 1.3.99.3
   H(+) + lauroyl-CoA(4-) + FAD <-> H(+) + FADH2 + trans-dodec-2-enoyl-CoA(4-)  (intracellular)
   Genes: CSAL_RS07665 [Csal_1510]

31. Octanoyl-CoA:oxygen 2-oxidoreductase, EC 1.3.3.6, 1.3.8.7, 1.3.8.8, 1.3.99.-, 1.3.99.13, 1.3.99.3
   H(+) + octanoyl-CoA(4-) + FAD <-> H(+) + FADH2 + trans-oct-2-enoyl-CoA  (intracellular)
   Genes: CSAL_RS07665 [Csal_1510]

32. Hexanoyl-CoA:(acceptor) 2,3-oxidoreductase, EC 1.3.3.6, 1.3.8.1, 1.3.8.7, 1.3.8.8, 1.3.99.-, 1.3.99.13, 1.3.99.2, 1.3.99.3
   H(+) + FADH2 + trans-hex-2-enoyl-CoA <-> H(+) + hexanoyl-CoA + FAD  (intracellular)
   Genes: CSAL_RS07665 [Csal_1510]

33. Butanoyl-CoA:oxygen 2-oxidoreductase, EC 1.3.3.6, 1.3.8.1, 1.3.8.7, 1.3.99.-, 1.3.99.2, 1.3.99.3
   H(+) + crotonoyl-CoA(4-) + FADH2 <-> H(+) + butanoyl-CoA + FAD  (intracellular)
   Genes: CSAL_RS07665 [Csal_1510]

34. cis,cis-3,6-Dodecadienoyl-CoA delta3-cis-delta2-trans-isomerase, EC 5.3.3.8
   trans,cis-Lauro-2,6-dienoyl-CoA <-> cis,cis-3,6-Dodecadienoyl-CoA  (intracellular)
   Genes: fadB [Csal_2393]

35. Palmitate:CoA ligase (AMP-forming), EC 6.2.1.12, 6.2.1.3
   diphosphate(3-) + AMP + palmitoyl-CoA <-> palmitate + CoA + ATP  (intracellular)
   Genes: CSAL_RS07450 [Csal_1468]

Genes: CSAL_RS07665, fadB, pcaF, CSAL_RS15535, fadA, CSAL_RS16465, CSAL_RS00690, CSAL_RS05050, CSAL_RS05560, CSAL_RS07240, adhP, CSAL_RS01745, CSAL_RS12480, exaC, MetaCyc_GCJW_411_MONOMER, MetaCyc_GCJW_2729_MONOMER, MetaCyc_GCJW_3182_MONOMER, CSAL_RS07450, MetaCyc_GCJW_1456_MONOMER